One subsystem of Path2Models BMID000000141558, a genome-scale metabolic model of Neisseria lactamica (strain 020-06): 1 reaction.
The model assigns no subsystems; reactions are grouped by the KEGG pathway of their KEGG reaction, so a group may be only a fragment of its pathway. Arrows are two-way because the pipeline did not curate directions.

reaction | equation | compartment | EC | gene rule | PMID
Protocatechuate:oxygen 3,4-oxidoreductase (decyclizing) | 2 H(+) + 3-carboxy-cis,cis-muconate(3-) <=> 3,4-dihydroxybenzoate + dioxygen | intracellular | 1.13.11.3 | - | -

Subsystem: Polycyclic aromatic hydrocarbon degradation